SoFBA (taritkonuntakiet/dphil-fba-models): superpathway of glycolysis, pyruvate dehydrogenase, TCA, and glyoxylate bypass
Organism: an organism or community that the file does not name
4 reactions and 5 genes.

1. PYRUVDEH-RXN:NIL (PYRUVDEH_RXN_p_day)
   PYRUVATE + NAD + CO-A -> ACETYL-COA + CARBON-DIOXIDE + NADH  (compartment p)
   Genes: (SOLYC07G042920.1) or (SOLYC12G009410.1) or (SOLYC12G009400.1) or (SOLYC04G005080.2) or (SOLYC05G056480.2)

2. PYRUVDEH-RXN:NIL (PYRUVDEH_RXN_m_day)
   CO-A + PYRUVATE + NAD -> ACETYL-COA + CARBON-DIOXIDE + NADH  (mitochondrion)
   Genes: (SOLYC07G042920.1) or (SOLYC12G009410.1) or (SOLYC12G009400.1) or (SOLYC04G005080.2) or (SOLYC05G056480.2)

3. PYRUVDEH-RXN:NIL (PYRUVDEH_RXN_p_night)
   NAD + PYRUVATE + CO-A -> CARBON-DIOXIDE + ACETYL-COA + NADH  (compartment p)
   Genes: (SOLYC07G042920.1) or (SOLYC12G009410.1) or (SOLYC12G009400.1) or (SOLYC04G005080.2) or (SOLYC05G056480.2)

4. PYRUVDEH-RXN:NIL (PYRUVDEH_RXN_m_night)
   CO-A + PYRUVATE + NAD -> CARBON-DIOXIDE + ACETYL-COA + NADH  (mitochondrion)
   Genes: (SOLYC07G042920.1) or (SOLYC12G009410.1) or (SOLYC12G009400.1) or (SOLYC04G005080.2) or (SOLYC05G056480.2)

Genes: SOLYC07G042920.1, SOLYC12G009410.1, SOLYC12G009400.1, SOLYC04G005080.2, SOLYC05G056480.2